Nicotinate and nicotinamide metabolism in Lactobacillus iners
Subsystem of Lactobacillus iners LactinV 09V1-c (Tjmoutinho/Lactobacillus), a genome-scale metabolic model of Lactobacillus iners. It holds 8 reactions and 8 genes.
The model file names no subsystems; reactions are grouped by the subsystem or pathway that their identifiers have in BiGG, VMH, KEGG or MetaCyc, so a group may be only a fragment of its pathway.

1. Nicotinamide amidohydrolase (rxn00938_c), EC 3.5.1.19, 3.5.1.4
   H2O + Nicotinamide -> NH3 + Niacin  (cytosol)
   Genes: 879299_._3_._peg_._690 or 879299_._3_._peg_._691

2. Nicotinate D-ribonucleotide:diphosphate phosphoribosyltransferase (rxn01265_c), EC 2.4.2.11
   PPi + Nicotinate ribonucleotide <-> PRPP + Niacin  (cytosol)
   Genes: 879299_._3_._peg_._149

3. Nicotinate-nucleotide:pyrophosphate phosphoribosyltransferase (carboxylating) (rxn02402_c), EC 2.4.2.19
   H+ + PRPP + Quinolinate -> CO2 + PPi + Nicotinate ribonucleotide  (cytosol)
   Genes: 879299_._3_._peg_._303

4. ATP:nicotinamide-nucleotide adenylyltransferase (rxn02155_c), EC 2.7.7.1, 2.7.7.18
   ATP + Nicotinate ribonucleotide <-> PPi + Deamido-NAD  (cytosol)
   Genes: 879299_._3_._peg_._807 or 879299_._3_._peg_._807

5. deamido-NAD+:ammonia ligase (AMP-forming) (rxn00138_c), EC 6.3.1.5, 6.3.5.1
   ATP + NH3 + Deamido-NAD -> NAD + PPi + AMP + 2 H+  (cytosol)
   Genes: 879299_._3_._peg_._148

6. ATP:N-ribosylnicotinamide 5'-phosphotransferase (rxn01671_c), EC 2.7.1.22
   ATP + N-Ribosylnicotinamide <-> ADP + H+ + Nicotinamide ribonucleotide  (cytosol)
   Genes: 879299_._3_._peg_._8

7. ATP:nicotinamide-nucleotide adenylyltransferase (rxn00105_c), EC 2.7.7.1, 2.7.7.18
   ATP + Nicotinamide ribonucleotide <-> NAD + PPi  (cytosol)
   Genes: 879299_._3_._peg_._807

8. ATP:NAD+ 2'-phosphotransferase (rxn00077_c), EC 2.7.1.23
   ATP + NAD <-> NADP + ADP + H+  (cytosol)
   Genes: 879299_._3_._peg_._224

Genes: 879299_._3_._peg_._303, 879299_._3_._peg_._690, 879299_._3_._peg_._691, 879299_._3_._peg_._807, 879299_._3_._peg_._149, 879299_._3_._peg_._8, 879299_._3_._peg_._224, 879299_._3_._peg_._148